A KEGG organism pathway
Organism: Chelatococcus daeguensis (Prokaryotes > Bacteria > Alphaproteobacteria > Chelatococcus)
Genes are placed on KEGG's reference pathway by orthology. The organism may not use every step.

[Reaction sequence 1 (genes listed for only part of it)]
Step 1: Catechol => cis,cis-Muconate. Reaction R00817. No gene is listed for this step.
Step 2: cis,cis-Muconate <=> (S)-5-Oxo-2,5-dihydrofuran-2-acetate (R06989, EC 5.5.1.1). Catalysed by muconate cycloisomerase: BOQ54_02980.
Step 3: (S)-5-Oxo-2,5-dihydrofuran-2-acetate => 2-Oxo-2,3-dihydrofuran-5-acetate. Reaction R06990. No gene is listed for this step.
Step 4: 2-Oxo-2,3-dihydrofuran-5-acetate => 3-Oxoadipate. 2-Oxo-2,3-dihydrofuran-5-acetate + H2O <=> 3-Oxoadipate (R02991, EC 3.1.1.24). Catalysed by 3-oxoadipate enol-lactonase: BOQ54_11895.

[Further reactions]
  2-Hydroxymuconate <=> gamma-Oxalocrotonate (R03966, EC 5.3.2.6). Catalysed by 4-oxalocrotonate tautomerase: BOQ54_12760.
  2-Hydroxy-2,4-pentadienoate => 4-Hydroxy-2-oxopentanoate. 2-Hydroxy-2,4-pentadienoate + H2O <=> 4-Hydroxy-2-oxopentanoate (R02601, EC 4.2.1.80). Catalysed by 2-keto-4-pentenoate hydratase: BOQ54_04125, BOQ54_11025.
  2-Hydroxy-5-methyl-cis,cis-muconate <=> 2-Oxo-5-methyl-cis-muconate (R05389, EC 5.3.2.6). Catalysed by 4-oxalocrotonate tautomerase: BOQ54_12760.
  trans-3-Hydroxycinnamate => trans-2,3-Dihydroxycinnamate. trans-3-Hydroxycinnamate + Oxygen + NADH + H+ <=> trans-2,3-Dihydroxycinnamate + H2O + NAD+ (R06787, EC 1.14.13.127). Catalysed by 3-(3-hydroxy-phenyl)propionate hydroxylase: BOQ54_10225.
  Naphthalene => cis-1,2-Dihydronaphthalene-1,2-diol. Naphthalene + Oxygen + NADH + H+ <=> cis-1,2-Dihydronaphthalene-1,2-diol + NAD+ (R02968, EC 1.14.12.12). Catalysed by naphthalene 1,2-dioxygenase ferredoxin reductase component: BOQ54_10960.
  3-Methyl-cis,cis-hexadienedioate <=> 3-Methylmuconolactone (R09229, EC 5.5.1.1). Catalysed by muconate cycloisomerase: BOQ54_02980.
  3,4-Dihydroxybenzoate => 3-Carboxy-cis,cis-muconate. 3,4-Dihydroxybenzoate + Oxygen <=> 3-Carboxy-cis,cis-muconate (R01631, EC 1.13.11.3). Catalysed by protocatechuate 3,4-dioxygenase, alpha subunit: BOQ54_18965; protocatechuate 3,4-dioxygenase, beta subunit: BOQ54_18960.
  3-Carboxy-cis,cis-muconate => 2-Carboxy-2,5-dihydro-5-oxofuran-2-acetate. 2-Carboxy-2,5-dihydro-5-oxofuran-2-acetate <=> 3-Carboxy-cis,cis-muconate (R03307, EC 5.5.1.2). Catalysed by 3-carboxy-cis,cis-muconate cycloisomerase: BOQ54_18985.
  2-Carboxy-2,5-dihydro-5-oxofuran-2-acetate => 2-Oxo-2,3-dihydrofuran-5-acetate. 2-Carboxy-2,5-dihydro-5-oxofuran-2-acetate <=> 2-Oxo-2,3-dihydrofuran-5-acetate + CO2 (R03470, EC 4.1.1.44). Catalysed by 4-carboxymuconolactone decarboxylase: BOQ54_18955.
  4-Hydroxybenzoate => 3,4-Dihydroxybenzoate. 4-Hydroxybenzoate + Oxygen + NADPH + H+ <=> 3,4-Dihydroxybenzoate + NADP+ + H2O (R01298, EC 1.14.13.2). Catalysed by p-hydroxybenzoate 3-monooxygenase: BOQ54_18940.
  Phenol => 4-Hydroxybenzoate. 4-Hydroxybenzoate <=> Phenol + CO2 (R01238, EC 4.1.1.61). Catalysed by flavin prenyltransferase: BOQ54_18000.
  epsilon-Caprolactone => 6-Hydroxyhexanoic acid. epsilon-Caprolactone + H2O <=> 6-Hydroxyhexanoic acid (R03751, EC 3.1.1.17). Catalysed by gluconolactonase: BOQ54_10020.
  3-(3-Hydroxyphenyl)propanoic acid => 3-(2,3-Dihydroxyphenyl)propanoate. 3-(3-Hydroxyphenyl)propanoic acid + Oxygen + NADH + H+ <=> 3-(2,3-Dihydroxyphenyl)propanoate + H2O + NAD+ (R06786, EC 1.14.13.127). Catalysed by 3-(3-hydroxy-phenyl)propionate hydroxylase: BOQ54_10225.
  1-Methylnaphthalene => cis-1,2-Dihydroxy-1,2-dihydro-8-methylnaphthalene. 1-Methylnaphthalene + Oxygen + NADH + H+ <=> cis-1,2-Dihydroxy-1,2-dihydro-8-methylnaphthalene + NAD+ (R06909, EC 1.14.12.12). Catalysed by naphthalene 1,2-dioxygenase ferredoxin reductase component: BOQ54_10960.
  1-Hydroxymethylnaphthalene => 1-Naphthaldehyde. 1-Hydroxymethylnaphthalene + NAD+ <=> 1-Naphthaldehyde + NADH + H+ (R06917, EC 1.1.1.1). Catalysed by S-(hydroxymethyl)glutathione dehydrogenase / alcohol dehydrogenase: BOQ54_19045; alcohol dehydrogenase, propanol-preferring: BOQ54_08710.
  (2-Naphthyl)methanol => 2-Naphthaldehyde. (2-Naphthyl)methanol + NAD+ <=> 2-Naphthaldehyde + NADH + H+ (R06927, EC 1.1.1.1). Catalysed by S-(hydroxymethyl)glutathione dehydrogenase / alcohol dehydrogenase: BOQ54_19045; alcohol dehydrogenase, propanol-preferring: BOQ54_08710.
  Nitrobenzene => Catechol. Nitrobenzene + Oxygen + NADH + H+ <=> Catechol + Nitrite + NAD+ (R07706, EC 1.14.12.23). Catalysed by naphthalene 1,2-dioxygenase ferredoxin reductase component: BOQ54_10960.
  2,4-Dinitrotoluene => 4-Methyl-5-nitrocatechol. 2,4-Dinitrotoluene + NADH + Oxygen + H+ <=> 4-Methyl-5-nitrocatechol + NAD+ + Nitrite (R09233, EC 1.14.12.24). Catalysed by naphthalene 1,2-dioxygenase ferredoxin reductase component: BOQ54_10960.

The pathway described above: Degradation of aromatic compounds - Chelatococcus daeguensis
KEGG pathway cdq01220
Class: Pathway map
